One subsystem of 135 (SBRG/bigg_models), a genome-scale metabolic model of an organism or community that the file does not name: 12 reactions and 12 genes.

1. Glucose 6-phosphate dehydrogenase, EC 1.1.1.363, 1.1.1.49
   D-Glucose 6-phosphate + NADP+ <-> H+ + 6-phospho-D-glucono-1,5-lactone + NADPH  (cytosol)
   Genes: ECIAI1_1925

2. 6-phosphogluconolactonase, EC 3.1.1.31
   6-phospho-D-glucono-1,5-lactone + H2O -> 6-Phospho-D-gluconate + H+  (cytosol)
   Genes: ECIAI1_0735

3. 6-phosphogluconate dehydratase, EC 4.2.1.12
   6-Phospho-D-gluconate -> H2O + 2-Dehydro-3-deoxy-D-gluconate 6-phosphate  (cytosol)
   Genes: ECIAI1_1924

4. 2-dehydro-3-deoxy-phosphogluconate aldolase, EC 4.1.2.14, 4.1.2.55
   2-Dehydro-3-deoxy-D-gluconate 6-phosphate -> Pyruvate + Glyceraldehyde 3-phosphate  (cytosol)
   Genes: ECIAI1_1923

5. Transaldolase, EC 2.2.1.2
   Glyceraldehyde 3-phosphate + Sedoheptulose 7-phosphate <-> D-Erythrose 4-phosphate + D-Fructose 6-phosphate  (cytosol)
   Genes: ECIAI1_2512 or ECIAI1_0009

6. Sedoheptulose 1,7-bisphosphate D-glyceraldehyde-3-phosphate-lyase, EC 4.1.2, 4.1.2.13
   Sedoheptulose 1,7-bisphosphate <-> D-Erythrose 4-phosphate + Dihydroxyacetone phosphate  (cytosol)
   Genes: ECIAI1_3045

7. Transketolase, EC 2.2.1.1
   D-Erythrose 4-phosphate + D-Xylulose 5-phosphate <-> D-Fructose 6-phosphate + Glyceraldehyde 3-phosphate  (cytosol)
   Genes: ECIAI1_2513 or ECIAI1_2513

8. Transketolase, EC 2.2.1.1
   alpha-D-Ribose 5-phosphate + D-Xylulose 5-phosphate <-> Sedoheptulose 7-phosphate + Glyceraldehyde 3-phosphate  (cytosol)
   Genes: ECIAI1_2513 or ECIAI1_2513

9. Phosphofructokinase (s7p), EC 2.7.1, 2.7.1.11
   ATP + Sedoheptulose 7-phosphate -> ADP + H+ + Sedoheptulose 1,7-bisphosphate  (cytosol)
   Genes: ECIAI1_4121

10. Phosphogluconate dehydrogenase, EC 1.1.1.351, 1.1.1.44
   6-Phospho-D-gluconate + NADP+ -> D-Ribulose 5-phosphate + NADPH + CO2  (cytosol)
   Genes: ECIAI1_2109

11. Ribulose 5-phosphate 3-epimerase, EC 5.1.3.1
   D-Ribulose 5-phosphate <-> D-Xylulose 5-phosphate  (cytosol)
   Genes: ECIAI1_3524

12. Ribose-5-phosphate isomerase, EC 5.3.1.6
   alpha-D-Ribose 5-phosphate <-> D-Ribulose 5-phosphate  (cytosol)
   Genes: ECIAI1_3034

Subsystem: Pentose Phosphate Pathway